Pseudomonas_aeruginosa_RSW1_SEED_model (liaochen1988/Source_code_for_Pseudomonas_Metabolomics_Paper): Zeatin biosynthesis
Organism: Pseudomonas aeruginosa
3 reactions and 2 genes.
The model file names no subsystems; reactions are grouped by the subsystem or pathway that their identifiers have in BiGG, VMH, KEGG or MetaCyc, so a group may be only a fragment of its pathway.

1. UDP-D-xylose:zeatin O-beta-D-xylosyltransferase, EC 2.4.2.40
   UDP-xylose + Zeatin <=> UDP + O-beta-D-Xyloxylzeatin  (cytosol_0)
   Genes: fig|287.6644.peg.2144

2. 2-Isopentenyl-diphosphate:ATP delta2-isopentenyltransferase, EC 2.5.1.-, 2.5.1.112
   ATP + DMAPP <=> PPi + H+ + Isopentenyl-ATP  (cytosol_0)
   Genes: fig|287.6644.peg.5660

3. 2-Isopentenyl-diphosphate:ADP delta2-isopentenyltransferase, EC 2.5.1.-, 2.5.1.112
   ADP + DMAPP <=> PPi + H+ + Isopentenyl-ADP  (cytosol_0)
   Genes: fig|287.6644.peg.5660

Genes: fig|287.6644.peg.2144, fig|287.6644.peg.5660